Path2Models BMID000000142694: Ubiquinone and other terpenoid-quinone biosynthesis
Organism: Synechocystis sp. PCC 6803
28 reactions and 25 genes.
The model assigns no subsystems; reactions are grouped by the KEGG pathway of their KEGG reaction, so a group may be only a fragment of its pathway. Arrows are two-way because the pipeline did not curate directions.

reaction | equation | compartment | EC | gene rule | PMID
4-(2-carboxyphenyl)-4-oxobutanoyl-CoA dehydratase (cyclizing) | H2O + 1,4-dihydroxy-2-naphthoyl-CoA(4-) ⇌ H(+) + 4-(2'-carboxyphenyl)-4-oxobutyryl-CoA | intracellular | 4.1.3.36 | MYO_19680 or MetaCyc_GJOT_971_MONOMER | -
O-Succinylbenzoate:CoA ligase (AMP-forming) | diphosphate(3-) + AMP + 4-(2'-carboxyphenyl)-4-oxobutyryl-CoA ⇌ CoA + 2-succinatobenzoate + ATP | intracellular | 6.2.1.26 | MYO_123830 or MetaCyc_GJOT_2400_MONOMER | -
(1R,6R)-6-hydroxy-2-succinylcyclohexa-2,4-diene-1-carboxylate hydrolyase (2-succinylbenzoate-forming) | 2-succinatobenzoate + H2O ⇌ (1R,6R)-2-(3-carboxylatopropanoyl)-6-hydroxycyclohexa-2,4-diene-1-carboxylate | intracellular | 4.2.1.113 | MYO_123090 or MetaCyc_GJOT_2325_MONOMER | -
2-succinyl-6-hydroxy-2,4-cyclohexadiene-1-carboxylate synthase | (1R,6R)-2-(3-carboxylatopropanoyl)-6-hydroxycyclohexa-2,4-diene-1-carboxylate + pyruvate ⇌ 2-succinyl-5-enolpyruvyl-6-hydroxy-3-cyclohexene-1-carboxylate | intracellular | 4.2.99.20 | MetaCyc_GJOT_2445_MONOMER | -
2-succinyl-5-enolpyruvyl-6-hydroxy-3-cyclohexene-1-carboxylate synthase | H(+) + 2-oxoglutarate + isochorismate(2-) ⇌ CO(2) + 2-succinyl-5-enolpyruvyl-6-hydroxy-3-cyclohexene-1-carboxylate | intracellular | 2.2.1.9 | MYO_124280 or MetaCyc_GJOT_2445_MONOMER | -
4-hydroxy-3-polyprenylbenzoate carboxy-lyase | H(+) + 4-Hydroxy-3-polyprenylbenzoate ⇌ CO(2) + 2-Polyprenylphenol | intracellular | 4.1.1.- | MYO_11820 or MYO_13040 | -
3-octaprenyl-4-hydroxybenzoate carboxy-lyase | H(+) + 4-hydroxy-3-octaprenylbenzoate ⇌ CO(2) + 2-octaprenylphenol | intracellular | 4.1.1.- | MYO_11820 or MYO_13040 | -
4-Hydroxyphenylpyruvate:oxygen oxidoreductase (hydroxylating,decarboxylating) | CO(2) + homogentisate ⇌ 3-(4-hydroxyphenyl)pyruvate + dioxygen | intracellular | 1.13.11.27 | MYO_126260 | -
L-tyrosine:2-oxoglutarate aminotransferase | 2-oxoglutarate + L-tyrosine zwitterion ⇌ 3-(4-hydroxyphenyl)pyruvate + L-glutamate | intracellular | 2.6.1.1, 2.6.1.5, 2.6.1.57, 2.6.1.9 | MYO_123210 or MYO_112970 | -
R08773 | H2O + 2-Polyprenyl-6-methoxy-1,4-benzoquinone ⇌ dioxygen + 2-Polyprenyl-6-methoxyphenol | intracellular | 1.14.13.- | MYO_12760 | -
R04989 | 2-methoxy-6-(all-trans-octaprenyl)phenol + dioxygen + NADPH ⇌ 6-methoxy-2-octaprenyl-1,4-benzoquinone + H2O + NADP(+) | intracellular | 1.14.13.- | MYO_12760 | -
methyltransferase | H(+) + S-adenosyl-L-homocysteine + 2-Octaprenyl-3-methyl-6-methoxy-1,4-benzoquinone ⇌ S-adenosyl-L-methionine + 6-methoxy-2-octaprenyl-1,4-benzoquinone | intracellular | 2.1.1.163, 2.1.1.201 | MYO_125850 or MYO_12590 | -
R06859 | H(+) + Phylloquinone + S-adenosyl-L-homocysteine ⇌ S-adenosyl-L-methionine + demethylphylloquinone | intracellular | 2.1.1.163 | MYO_125850 or MYO_12590 | -
R06858 | 1,4-dihydroxy-2-naphthoate + Phytyl diphosphate ⇌ diphosphate(3-) + CO(2) + demethylphylloquinone | intracellular | 2.5.1.- | MYO_114670 | -
all-trans-polyprenyl diphosphate:1,4-dihydroxy-2-naphthoate polyprenyltransferase | 1,4-dihydroxy-2-naphthoate + all-trans-Octaprenyl diphosphate ⇌ diphosphate(3-) + CO(2) + 2-Demethylmenaquinone | intracellular | 2.5.1.74 | MYO_114670 | -
S-adenosyl-L-methione:demethylmenaquinone methyltransferase | H(+) + S-adenosyl-L-homocysteine + Menaquinone ⇌ S-adenosyl-L-methionine + 2-Demethylmenaquinone | intracellular | 2.1.1.163 | MYO_125850 or MYO_12590 | -
S-adenosyl-L-methionine:delta-tocopherol 5-O-methyltransferase | H(+) + S-adenosyl-L-homocysteine + beta-tocopherol ⇌ S-adenosyl-L-methionine + delta-tocopherol | intracellular | 2.1.1.95 | MYO_126250 | -
R07503 | delta-tocopherol ⇌ 2-methyl-6-phytyl-1,4-benzoquinol | intracellular | - | MYO_112090 | -
phytyl-diphosphate:homogentisate phytyltransferase (decarboxylating) | H(+) + homogentisate + Phytyl diphosphate ⇌ H(+) + diphosphate(3-) + CO(2) + 2-methyl-6-phytyl-1,4-benzoquinol | intracellular | 2.5.1.- | MYO_112080 | -
Polyisopentenylpyrolinate:4-hydroxybenzoate nonaprenyltransferase | H(+) + diphosphate(3-) + 4-Hydroxy-3-polyprenylbenzoate ⇌ 4-hydroxybenzoate + all-trans-Polyprenyl diphosphate | intracellular | 2.5.1.-, 2.5.1.39 | MYO_129150 | -
all-trans-octaprenyl-diphosphate:4-hydroxybenzoate 3-octaprenyltransferase | 4-hydroxybenzoate + all-trans-Octaprenyl diphosphate ⇌ diphosphate(3-) + 4-hydroxy-3-octaprenylbenzoate | intracellular | 2.5.1.-, 2.5.1.39 | MYO_129150 | -
R05616 | all-trans-Hexaprenyl diphosphate + 4-hydroxybenzoate ⇌ diphosphate(3-) + 3-hexaprenyl-4-hydroxybenzoate | intracellular | 2.5.1.-, 2.5.1.39 | - | -
solanesyl-diphosphate:4-hydroxybenzoate nonaprenyltransferase | H(+) + diphosphate(3-) + nonaprenyl-4-hydroxybenzoate ⇌ 4-hydroxybenzoate + Solanesyl diphosphate | intracellular | 2.5.1.39 | - | -
S-adenosyl-L-methionine:gamma-tocopherol 5-O-methyltransferase | H(+) + S-adenosyl-L-homocysteine + (+)-alpha-tocopherol ⇌ S-adenosyl-L-methionine + gamma-tocopherol | intracellular | 2.1.1.95 | MYO_126250 | -
R08774 | S-adenosyl-L-homocysteine + 2-Polyprenyl-3-methyl-6-methoxy-1,4-benzoquinone ⇌ S-adenosyl-L-methionine + 2-Polyprenyl-6-methoxy-1,4-benzoquinone | intracellular | 2.1.1.201 | MYO_125850 or MYO_12590 | -
R07502 | gamma-tocopherol ⇌ 2,3-dimethyl-6-phytyl-1,4-benzoquinol | intracellular | - | MYO_112090 | -
chorismate hydroxymutase | chorismate(2-) ⇌ isochorismate(2-) | intracellular | 5.4.4.2, 5.4.99.6 | MYO_115680 or MetaCyc_GJOT_1573_MONOMER | -
1,4-dihydroxy-2-naphthoyl-CoA hydrolase | H2O + 1,4-dihydroxy-2-naphthoyl-CoA(4-) ⇌ H(+) + CoA + 1,4-dihydroxy-2-naphthoate | intracellular | 3.1.2.28 | MYO_124900 or MetaCyc_GJOT_2507_MONOMER | -